One subsystem of 487514.18 (emmamglass/ProbioticsAndWomensHealth), a genome-scale metabolic model of Mycobacterium kyorinense: 9 reactions and 16 genes.
The model file names no subsystems; reactions are grouped by the subsystem or pathway that their identifiers have in BiGG, VMH, KEGG or MetaCyc, so a group may be only a fragment of its pathway.
Gene identifiers with a prefix, such as kal:KALB_1990, appear to be sequence matches in KEGG and can belong to other species.

1. Hexokinase, EC 2.7.1.1, 2.7.1.2
   D-Glucose + ATP <-> D-glucose-6-phosphate + ADP + H+  (cytosol)
   Genes: kal:KALB_1990 or mcx:BN42_20394

2. Dttp:Alpha-D-Glucose-1-Phosphate Thymidylyltransferase, EC 2.7.7.24
   TTP + Glucose-1-phosphate <-> PPi + dTDPglucose  (cytosol)
   Genes: xyl:ET495_09035 or mxe:MYXE_44920

3. Dtdp-Glucose 4,6-Dehydratase, EC 4.2.1.46
   dTDPglucose -> dTDP-4-oxo-6-deoxy-D-glucose + H2O  (cytosol)
   Genes: hma:rrnAC2178 or mnv:MNVI_26180 or mhey:H2LOC_017415

4. dTDP-4-dehydro-6-deoxy-D-glucose 3,5-epimerase, EC 5.1.3.13
   dTDP-4-oxo-6-deoxy-D-glucose <-> dTDP-4-oxo-L-rhamnose  (cytosol)
   Genes: mpa:MAP_0965c or mnv:MNVI_26170

5. Dtdp-4-Dehydrorhamnose Reductase, EC 1.1.1.133
   dTDP-4-oxo-L-rhamnose + NADPH + H+ <-> dTDP-rhamnose + NADP  (cytosol)
   Genes: mxe:MYXE_37140

6. 1D-myo-inositol-3-phosphate lyase (isomerizing), EC 5.5.1.4
   6-O-phosphonato-alpha-D-glucopyranose -> Inositol 3-phosphate  (cytosol)
   Genes: mmal:CKJ54_00305

7. Myo-Inositol-1(Or 4)-Monophosphatase, EC 3.1.3.25
   Inositol 3-phosphate + H2O -> Phosphate + L-Inositol  (cytosol)
   Genes: mnv:MNVI_38600 or mnv:MNVI_34370

8. myo-Inositol:NAD+ 2-oxidoreductase, EC 1.1.1.18
   L-Inositol + NAD <-> 2-Inosose + NADH + H+  (cytosol)
   Genes: mchi:AN480_27980 or tra:Trad_0842

9. ATP:streptomycin 6-phosphotransferase, EC 2.7.1.72
   Streptomycin + ATP <-> Streptomycin 6-phosphate + ADP + H+  (cytosol)
   Genes: fre:Franean1_3590

Subsystem: Streptomycin biosynthesis